2-Oxocarboxylic acid metabolism - Burkholderia pseudomallei 1026b
KEGG pathway bpz01210
Organism: Burkholderia pseudomallei 1026b (Prokaryotes > Bacteria > Betaproteobacteria > Burkholderia)
Derived from the reference map by orthology, which does not show that the pathway is active here.
Only part of this genome's gene assignments is listed here.
Class: Pathway map

Valine/isoleucine biosynthesis, pyruvate => valine / 2-oxobutanoate => isoleucine (module M00019, complete in this genome)
1) Pyruvate => (S)-2-Acetolactate. (S)-2-Acetolactate + CO2 <=> 2 Pyruvate (R00226, EC 2.2.1.6). Catalysed by acetolactate synthase I/II/III large subunit: ilvI (BP1026B_I2360), ilvG (BP1026B_I3654), BP1026B_II0462, BP1026B_II0989, BP1026B_II2018; acetolactate synthase I/III small subunit: ilvH (BP1026B_I2359).
2) (S)-2-Acetolactate <=> 3-Hydroxy-3-methyl-2-oxobutanoic acid (R05071, EC 1.1.1.86). Catalysed by ketol-acid reductoisomerase: ilvC (BP1026B_I2358), BP1026B_II0334.
3) 3-Hydroxy-3-methyl-2-oxobutanoic acid => (R)-2,3-Dihydroxy-3-methylbutanoate. (R)-2,3-Dihydroxy-3-methylbutanoate + NADP+ <=> 3-Hydroxy-3-methyl-2-oxobutanoic acid + NADPH + H+ (R04440, EC 1.1.1.86). Catalysed by ketol-acid reductoisomerase: ilvC, BP1026B_II0334.
Alternative to steps 2-3: (S)-2-Acetolactate => (R)-2,3-Dihydroxy-3-methylbutanoate. (R)-2,3-Dihydroxy-3-methylbutanoate + NADP+ <=> (S)-2-Acetolactate + NADPH + H+ (R04439, EC 1.1.1.86). Catalysed by ketol-acid reductoisomerase: ilvC, BP1026B_II0334.
4) (R)-2,3-Dihydroxy-3-methylbutanoate => 3-Methyl-2-oxobutanoic acid. (R)-2,3-Dihydroxy-3-methylbutanoate <=> 3-Methyl-2-oxobutanoic acid + H2O (R04441, EC 4.2.1.9). Catalysed by dihydroxy-acid dehydratase: ilvD (BP1026B_I2572).
5) 3-Methyl-2-oxobutanoic acid <=> L-Valine. L-Valine + 2-Oxoglutarate <=> 3-Methyl-2-oxobutanoic acid + L-Glutamate (R01214, EC 2.6.1.42). Catalysed by branched-chain amino acid aminotransferase: ilvE (BP1026B_I2757), BP1026B_II1940.
6) New starting compound: 2-Oxobutanoate => (S)-2-Aceto-2-hydroxybutanoate. Pyruvate + 2-Oxobutanoate <=> (S)-2-Aceto-2-hydroxybutanoate + CO2 (R08648, EC 2.2.1.6). Catalysed by acetolactate synthase I/II/III large subunit: ilvI, ilvG, BP1026B_II0462, BP1026B_II0989, BP1026B_II2018; acetolactate synthase I/III small subunit: ilvH.
7) (S)-2-Aceto-2-hydroxybutanoate <=> (R)-3-Hydroxy-3-methyl-2-oxopentanoate (R05069, EC 1.1.1.86). Catalysed by ketol-acid reductoisomerase: ilvC, BP1026B_II0334.
8) (R)-3-Hydroxy-3-methyl-2-oxopentanoate => (R)-2,3-Dihydroxy-3-methylpentanoate. (R)-2,3-Dihydroxy-3-methylpentanoate + NADP+ <=> (R)-3-Hydroxy-3-methyl-2-oxopentanoate + NADPH + H+ (R05068, EC 1.1.1.86). Catalysed by ketol-acid reductoisomerase: ilvC, BP1026B_II0334.
9) (R)-2,3-Dihydroxy-3-methylpentanoate => (S)-3-Methyl-2-oxopentanoic acid. (R)-2,3-Dihydroxy-3-methylpentanoate <=> (S)-3-Methyl-2-oxopentanoic acid + H2O (R05070, EC 4.2.1.9). Catalysed by dihydroxy-acid dehydratase: ilvD.
10) (S)-3-Methyl-2-oxopentanoic acid <=> L-Isoleucine. L-Isoleucine + 2-Oxoglutarate <=> (S)-3-Methyl-2-oxopentanoic acid + L-Glutamate (R02199, EC 2.6.1.42). Catalysed by branched-chain amino acid aminotransferase: ilvE, BP1026B_II1940.

Citrate cycle, first carbon oxidation, oxaloacetate => 2-oxoglutarate (module M00010, complete in this genome)
1) Oxaloacetate + Acetyl-CoA => Citrate. Citrate + CoA <=> Acetyl-CoA + H2O + Oxaloacetate (R00351, EC 2.3.3.1, 2.3.3.5). Catalysed by citrate synthase: BP1026B_I2656, gltA (BP1026B_II1835); 2-methylcitrate synthase: prpC (BP1026B_II0230).
2) Citrate => Isocitrate. Citrate <=> cis-Aconitate + H2O (R01325, EC 4.2.1.3). Catalysed by aconitate hydratase: BP1026B_II1847. Then: Isocitrate <=> cis-Aconitate + H2O (R01900, EC 4.2.1.3). Catalysed by aconitate hydratase: BP1026B_II1847. Alternatively: Citrate <=> Isocitrate (R01324, EC 4.2.1.3). Catalysed by aconitate hydratase: BP1026B_II1847.
3) Isocitrate => 2-Oxoglutarate. Isocitrate + NADP+ <=> Oxalosuccinate + NADPH + H+ (R01899, EC 1.1.1.42). Catalysed by isocitrate dehydrogenase: icd (BP1026B_I2646). Then: Oxalosuccinate <=> 2-Oxoglutarate + CO2 (R00268, EC 1.1.1.42). Catalysed by isocitrate dehydrogenase: icd. Alternatively: Isocitrate + NADP+ <=> 2-Oxoglutarate + CO2 + NADPH + H+ (R00267, EC 1.1.1.42). Catalysed by isocitrate dehydrogenase: icd.

Ornithine biosynthesis, glutamate => ornithine (module M00028, complete in this genome)
1) L-Glutamate => N-Acetyl-L-glutamate. Acetyl-CoA + L-Glutamate <=> CoA + N-Acetyl-L-glutamate (R00259, EC 2.3.1.1). Catalysed by glutamate N-acetyltransferase / amino-acid N-acetyltransferase: argJ (BP1026B_I0292); amino-acid N-acetyltransferase: BP1026B_I1002.
2) N-Acetyl-L-glutamate => N-Acetyl-L-glutamate 5-phosphate. ATP + N-Acetyl-L-glutamate <=> ADP + N-Acetyl-L-glutamate 5-phosphate (R02649, EC 2.7.2.8). Catalysed by acetylglutamate kinase: argB (BP1026B_I3316).
3) N-Acetyl-L-glutamate 5-phosphate => N-Acetyl-L-glutamate 5-semialdehyde. N-Acetyl-L-glutamate 5-semialdehyde + Orthophosphate + NADP+ <=> N-Acetyl-L-glutamate 5-phosphate + NADPH + H+ (R03443, EC 1.2.1.38). Catalysed by N-acetyl-gamma-glutamyl-phosphate reductase: argC (BP1026B_I3488).
4) N-Acetyl-L-glutamate 5-semialdehyde => N-Acetylornithine. N-Acetylornithine + 2-Oxoglutarate <=> N-Acetyl-L-glutamate 5-semialdehyde + L-Glutamate (R02283, EC 2.6.1.11). Catalysed by acetylornithine/N-succinyldiaminopimelate aminotransferase: argD (BP1026B_I2613).
5) N-Acetylornithine => L-Ornithine. N-Acetylornithine + H2O <=> Acetate + L-Ornithine (R00669, EC 3.5.1.16). Catalysed by acetylornithine deacetylase: BP1026B_I1300. Alternatively: N-Acetylornithine + L-Glutamate <=> L-Ornithine + N-Acetyl-L-glutamate (R02282, EC 2.3.1.35). Catalysed by glutamate N-acetyltransferase / amino-acid N-acetyltransferase: argJ.

Leucine biosynthesis, 2-oxoisovalerate => 2-oxoisocaproate (module M00432, complete in this genome)
1) 3-Methyl-2-oxobutanoic acid + Acetyl-CoA => alpha-Isopropylmalate. alpha-Isopropylmalate + CoA <=> Acetyl-CoA + 3-Methyl-2-oxobutanoic acid + H2O (R01213, EC 2.3.3.13). Catalysed by 2-isopropylmalate synthase: leuA (BP1026B_I2355), BP1026B_I2989.
2) alpha-Isopropylmalate => (2R,3S)-3-Isopropylmalate. alpha-Isopropylmalate <=> 2-Isopropylmaleate + H2O (R03968, EC 4.2.1.33). Catalysed by 3-isopropylmalate/(R)-2-methylmalate dehydratase large subunit: leuC (BP1026B_II1826); 3-isopropylmalate/(R)-2-methylmalate dehydratase small subunit: leuD (BP1026B_II1824). Then: (2R,3S)-3-Isopropylmalate <=> 2-Isopropylmaleate + H2O (R04001, EC 4.2.1.33). Catalysed by 3-isopropylmalate/(R)-2-methylmalate dehydratase large subunit: leuC; 3-isopropylmalate/(R)-2-methylmalate dehydratase small subunit: leuD.
3) (2R,3S)-3-Isopropylmalate => 4-Methyl-2-oxopentanoate. (2R,3S)-3-Isopropylmalate + NAD+ <=> (2S)-2-Isopropyl-3-oxosuccinate + NADH + H+ (R04426, EC 1.1.1.85). Catalysed by 3-isopropylmalate dehydrogenase: leuB (BP1026B_II1823). Then: 4-Methyl-2-oxopentanoate + CO2 <=> (2S)-2-Isopropyl-3-oxosuccinate (R01652). Non-enzymatic.

Ectoine biosynthesis, aspartate => ectoine (module M00033, partly present)
1) L-Aspartate => 4-Phospho-L-aspartate. ATP + L-Aspartate <=> ADP + 4-Phospho-L-aspartate (R00480, EC 2.7.2.4). Catalysed by aspartate kinase: ask (BP1026B_I1150).
2) 4-Phospho-L-aspartate => L-Aspartate 4-semialdehyde. L-Aspartate 4-semialdehyde + Orthophosphate + NADP+ <=> 4-Phospho-L-aspartate + NADPH + H+ (R02291, EC 1.2.1.11). Catalysed by aspartate-semialdehyde dehydrogenase: asd (BP1026B_II1821).
3) L-Aspartate 4-semialdehyde => L-2,4-Diaminobutanoate. L-Glutamate + L-Aspartate 4-semialdehyde <=> 2-Oxoglutarate + L-2,4-Diaminobutanoate (R06977, EC 2.6.1.76). Catalysed by diaminobutyrate-2-oxoglutarate transaminase: BP1026B_I3028, BP1026B_II1746.
4) L-2,4-Diaminobutanoate => N(gamma)-Acetyldiaminobutyrate. Reaction R06978.
5) N(gamma)-Acetyldiaminobutyrate => Ectoine. Reaction R06979.

Isoleucine biosynthesis, pyruvate => 2-oxobutanoate (module M00535, partly present)
1) Pyruvate => (R)-2-Methylmalate. Reaction R07399.
2) (R)-2-Methylmalate => 2-Methylmaleate. (R)-2-Methylmalate <=> 2-Methylmaleate + H2O (R03896, EC 4.2.1.35). Catalysed by 3-isopropylmalate/(R)-2-methylmalate dehydratase large subunit: leuC; 3-isopropylmalate/(R)-2-methylmalate dehydratase small subunit: leuD.
3) 2-Methylmaleate => D-erythro-3-Methylmalate. 2-Methylmaleate + H2O <=> D-erythro-3-Methylmalate (R03898, EC 4.2.1.35). Catalysed by 3-isopropylmalate/(R)-2-methylmalate dehydratase large subunit: leuC; 3-isopropylmalate/(R)-2-methylmalate dehydratase small subunit: leuD.
4) D-erythro-3-Methylmalate => 2-Oxobutanoate. 2-Oxobutanoate + CO2 + NADH + H+ <=> D-erythro-3-Methylmalate + NAD+ (R00994, EC 1.1.1.85). Catalysed by 3-isopropylmalate dehydrogenase: leuB.

Further reactions
2-Oxoglutarate <=> L-Glutamate. L-Alanine + 2-Oxoglutarate <=> Pyruvate + L-Glutamate (R00258, EC 2.6.1.2). Catalysed by alanine-synthesizing transaminase: BP1026B_I1410.
2-Oxoglutarate => Succinyl-CoA. 2-Oxoglutarate + CoA + NAD+ <=> Succinyl-CoA + CO2 + NADH + H+ (R08549, EC 1.2.1.105). Catalysed by 2-oxoglutarate dehydrogenase E1 component: sucA (BP1026B_I1875); dihydrolipoyl dehydrogenase: BP1026B_I1030, odhL (BP1026B_I1873), lpdV (BP1026B_II2445); 2-oxoglutarate dehydrogenase E2 component (dihydrolipoamide succinyltransferase): sucB (BP1026B_I1874).
2-Oxoadipate => Glutaryl-CoA. 2-Oxoadipate + CoA + NAD+ <=> Glutaryl-CoA + CO2 + NADH + H+ (R01933, EC 1.2.1.-). Catalysed by dihydrolipoyl dehydrogenase: BP1026B_I1030, odhL, lpdV; 2-oxoglutarate dehydrogenase E2 component (dihydrolipoamide succinyltransferase): sucB.
Pyruvate => Acetyl-CoA. Pyruvate + CoA + NAD+ <=> Acetyl-CoA + CO2 + NADH + H+ (R00209, EC 1.2.1.104). Catalysed by pyruvate dehydrogenase E1 component: aceE (BP1026B_I1028), BP1026B_II1830; dihydrolipoyl dehydrogenase: BP1026B_I1030, odhL, lpdV; pyruvate dehydrogenase E2 component (dihydrolipoyllysine-residue acetyltransferase): pdhB (BP1026B_I1029).
3-Methyl-2-oxobutanoic acid => 2-Methylpropanoyl-CoA. 3-Methyl-2-oxobutanoic acid + CoA + NAD+ <=> 2-Methylpropanoyl-CoA + CO2 + NADH + H+ (R01210, EC 1.2.1.25). Catalysed by 2-oxoisovalerate dehydrogenase E1 component subunit alpha: bkdA1 (BP1026B_II2449); 2-oxoisovalerate dehydrogenase E1 component subunit beta: bkdA2 (BP1026B_II2447); dihydrolipoyl dehydrogenase: BP1026B_I1030, odhL, lpdV; 2-oxoisovalerate dehydrogenase E2 component (dihydrolipoyl transacylase): bkdB (BP1026B_II2446).
2-Oxobutanoate <=> (S)-2-Aminobutanoate. (S)-2-Aminobutanoate + 2-Oxoglutarate <=> 2-Oxobutanoate + L-Glutamate (R10991, EC 2.6.1.42). Catalysed by branched-chain amino acid aminotransferase: ilvE, BP1026B_II1940.
(S)-3-Methyl-2-oxopentanoic acid => (S)-2-Methylbutanoyl-CoA. (S)-3-Methyl-2-oxopentanoic acid + CoA + NAD+ <=> (S)-2-Methylbutanoyl-CoA + CO2 + NADH + H+ (R03171, EC 1.2.1.25). Catalysed by 2-oxoisovalerate dehydrogenase E1 component subunit alpha: bkdA1; 2-oxoisovalerate dehydrogenase E1 component subunit beta: bkdA2; dihydrolipoyl dehydrogenase: BP1026B_I1030, odhL, lpdV; 2-oxoisovalerate dehydrogenase E2 component (dihydrolipoyl transacylase): bkdB.
alpha-Isopropylmalate => (2R,3S)-3-Isopropylmalate. (2R,3S)-3-Isopropylmalate <=> alpha-Isopropylmalate (R10170, EC 4.2.1.33). Catalysed by 3-isopropylmalate/(R)-2-methylmalate dehydratase large subunit: leuC; 3-isopropylmalate/(R)-2-methylmalate dehydratase small subunit: leuD.
(2R,3S)-3-Isopropylmalate => 4-Methyl-2-oxopentanoate. (2R,3S)-3-Isopropylmalate + NAD+ <=> 4-Methyl-2-oxopentanoate + CO2 + NADH + H+ (R10052, EC 1.1.1.85). Catalysed by 3-isopropylmalate dehydrogenase: leuB.
4-Methyl-2-oxopentanoate <=> L-Leucine. L-Leucine + 2-Oxoglutarate <=> 4-Methyl-2-oxopentanoate + L-Glutamate (R01090, EC 2.6.1.42). Catalysed by branched-chain amino acid aminotransferase: ilvE, BP1026B_II1940.
4-Methyl-2-oxopentanoate => 3-Methylbutanoyl-CoA. 4-Methyl-2-oxopentanoate + CoA + NAD+ <=> 3-Methylbutanoyl-CoA + CO2 + NADH + H+ (R01651, EC 1.2.1.25). Catalysed by 2-oxoisovalerate dehydrogenase E1 component subunit alpha: bkdA1; 2-oxoisovalerate dehydrogenase E1 component subunit beta: bkdA2; dihydrolipoyl dehydrogenase: BP1026B_I1030, odhL, lpdV; 2-oxoisovalerate dehydrogenase E2 component (dihydrolipoyl transacylase): bkdB.
2-(2'-Methylthio)ethylmalic acid <=> 3-(2'-Methylthio)ethylmalic acid (R08620, EC 4.2.1.170). Catalysed by 3-isopropylmalate/(R)-2-methylmalate dehydratase large subunit: leuC.
Links 2-Oxo-5-methylthiopentanoic acid and Homomethionine. 2-Oxo-5-methylthiopentanoic acid + L-Amino acid <=> Homomethionine + 2-Oxo acid (R08622, EC 2.6.1.-). Catalysed by branched-chain amino acid aminotransferase: ilvE, BP1026B_II1940.
2-(3'-Methylthio)propylmalic acid <=> 3-(3'-Methylthio)propylmalic acid (R08624, EC 4.2.1.170). Catalysed by 3-isopropylmalate/(R)-2-methylmalate dehydratase large subunit: leuC.
Links 2-Oxo-6-methylthiohexanoic acid and Dihomomethionine. 2-Oxo-6-methylthiohexanoic acid + L-Amino acid <=> Dihomomethionine + 2-Oxo acid (R08626, EC 2.6.1.-). Catalysed by branched-chain amino acid aminotransferase: ilvE, BP1026B_II1940.
2-(4'-Methylthio)butylmalic acid <=> 3-(4'-Methylthio)butylmalic acid (R08628, EC 4.2.1.170). Catalysed by 3-isopropylmalate/(R)-2-methylmalate dehydratase large subunit: leuC.
2-(5'-Methylthio)pentylmalic acid <=> 3-(5'-Methylthio)pentylmalic acid (R08634, EC 4.2.1.170). Catalysed by 3-isopropylmalate/(R)-2-methylmalate dehydratase large subunit: leuC.
2-(6'-Methylthio)hexylmalic acid <=> 3-(6'-Methylthio)hexylmalic acid (R08641, EC 4.2.1.170). Catalysed by 3-isopropylmalate/(R)-2-methylmalate dehydratase large subunit: leuC.
2-(7'-Methylthio)heptylmalic acid <=> 3-(7'-Methylthio)heptylmalic acid (R08645, EC 4.2.1.170). Catalysed by 3-isopropylmalate/(R)-2-methylmalate dehydratase large subunit: leuC.

Modules complete in this genome
Valine/isoleucine biosynthesis, pyruvate => valine / 2-oxobutanoate => isoleucine (M00019)
Ornithine biosynthesis, glutamate => ornithine (M00028)
Citrate cycle, first carbon oxidation, oxaloacetate => 2-oxoglutarate (M00010)
Citrate cycle, second carbon oxidation, 2-oxoglutarate => oxaloacetate (M00011)
Leucine biosynthesis, 2-oxoisovalerate => 2-oxoisocaproate (M00432)
Pyruvate oxidation, pyruvate => acetyl-CoA (M00307)
